One subsystem of iECP_1309 (pascalaldo/bigg_models_data), a genome-scale metabolic model of an organism or community that the file does not name: 290 reactions and 8 genes (part 1 of 2).
The model file names no subsystems; reactions are grouped by the subsystem or pathway that their identifiers have in BiGG, VMH, KEGG or MetaCyc, so a group may be only a fragment of its pathway.

- (R)-Propane-1,2-diol [extracellular space] <-> (R)-Propane-1,2-diol [periplasm]. (R)-Propane-1,2-diol transport via diffusion (extracellular to periplasm), encoded by ECP_0270 or ECP_0940 or ECP_1402 or ECP_2258.
- (S)-Propane-1,2-diol [extracellular space] <-> (S)-Propane-1,2-diol [periplasm]. (S)-Propane-1,2-diol transport via diffusion (extracellular to periplasm), encoded by ECP_0270 or ECP_0940 or ECP_1402 or ECP_2258.
- 2',3'-Cyclic AMP [extracellular space] <-> 2',3'-Cyclic AMP [periplasm]. 23cAMP transport via diffusion (extracellular to periplasm), encoded by ECP_0270 or ECP_0940 or ECP_1402 or ECP_2258.
- 2',3'-Cyclic CMP [extracellular space] <-> 2',3'-Cyclic CMP [periplasm]. 23cCMP transport via diffusion (extracellular to periplasm), encoded by ECP_0270 or ECP_0940 or ECP_1402 or ECP_2258.
- 2',3'-Cyclic GMP [extracellular space] <-> 2',3'-Cyclic GMP [periplasm]. 23cGMP transport via diffusion (extracellular to periplasm), encoded by ECP_0270 or ECP_0940 or ECP_1402 or ECP_2258.
- 2',3'-Cyclic UMP [extracellular space] <-> 2',3'-Cyclic UMP [periplasm]. 23cUMP transport via diffusion (extracellular to periplasm), encoded by ECP_0270 or ECP_0940 or ECP_1402 or ECP_2258.
- 2,3-diaminopropionate [extracellular space] <-> 2,3-diaminopropionate [periplasm]. 2,3-diaminopropionate transport via diffusion, encoded by ECP_0270 or ECP_0940 or ECP_1402 or ECP_2258.
- meso-2,6-Diaminoheptanedioate [extracellular space] <-> meso-2,6-Diaminoheptanedioate [periplasm]. meso-2,6-Diaminoheptanedioate transport via diffusion (extracellular to periplasm), encoded by ECP_0270 or ECP_0940 or ECP_1402 or ECP_2258.
- 3,4-Dihydroxyphenylacetaldehyde [extracellular space] <-> 3,4-Dihydroxyphenylacetaldehyde [periplasm]. dihydroxyphenylacetaldehyde transport via diffusion (extracellular to periplasm), encoded by ECP_0270 or ECP_0940 or ECP_1402 or ECP_2258.
- 3'-AMP [extracellular space] <-> 3'-AMP [periplasm]. 3AMP transport via diffusion (extracellular to periplasm), encoded by ECP_0270 or ECP_0940 or ECP_1402 or ECP_2258.
- 3'-cmp [extracellular space] <-> 3'-cmp [periplasm]. 3CMP transport via diffusion (extracellular to periplasm), encoded by ECP_0270 or ECP_0940 or ECP_1402 or ECP_2258.
- 3'-GMP [extracellular space] <-> 3'-GMP [periplasm]. 3GMP transport via diffusion (extracellular to periplasm), encoded by ECP_0940 or ECP_1402 or ECP_2258 or ECP_0270.
- 3-Hydroxypropanoate [extracellular space] <-> 3-Hydroxypropanoate [periplasm]. 3-hydroxypropionate transport via diffusion (extracellular to periplasm), encoded by ECP_1402 or ECP_0940 or ECP_2258 or ECP_0270.
- L-alanine-D-glutamate-meso-2,6-diaminoheptanedioate [extracellular space] <-> L-alanine-D-glutamate-meso-2,6-diaminoheptanedioate [periplasm]. LalaDgluMdap (tripeptide) transport via diffusion (extracellular to periplasm), encoded by ECP_0270 or ECP_0940 or ECP_1402 or ECP_2258.
- 3'-UMP [extracellular space] <-> 3'-UMP [periplasm]. 3UMP transport via diffusion (extracellular to periplasm), encoded by ECP_0270 or ECP_0940 or ECP_1402 or ECP_2258.
- 4-Hydroxyphenylacetaldehyde [extracellular space] <-> 4-Hydroxyphenylacetaldehyde [periplasm]. 4-hydroxyphenylacetaldehyde transport via diffusion (extracellular to periplasm), encoded by ECP_0270 or ECP_0940 or ECP_1402 or ECP_2258.
- L-alanine-D-glutamate-meso-2,6-diaminoheptanedioate-D-alanine [extracellular space] <-> L-alanine-D-glutamate-meso-2,6-diaminoheptanedioate-D-alanine [periplasm]. LalaDgluMdapDala (pentapeptide) transport via diffusion (extracellular to periplasm), encoded by ECP_0270 or ECP_0940 or ECP_1402 or ECP_2258.
- 5-Dehydro-D-gluconate [extracellular space] <-> 5-Dehydro-D-gluconate [periplasm]. 5-Dehydro-D-gluconate transport via diffusion (extracellular to periplasm), encoded by ECP_0270 or ECP_0940 or ECP_2258 or ECP_1402.
- 5-Methylthio-D-ribose [extracellular space] <-> 5-Methylthio-D-ribose [periplasm]. 5-Methylthio-D-ribose transport via proton diffusion (extracellular to periplasm), encoded by ECP_1402 or ECP_0940 or ECP_2258 or ECP_0270.
- 4-Aminobutanoate [extracellular space] <-> 4-Aminobutanoate [periplasm]. 4-aminobutyrate transport via diffusion (extracellular to periplasm), encoded by ECP_0270 or ECP_0940 or ECP_1402 or ECP_2258.
- Acetoacetate [extracellular space] <-> Acetoacetate [periplasm]. acetoacetate transport via diffusion (extracellular to periplasm), encoded by ECP_0270 or ECP_0940 or ECP_1402 or ECP_2258.
- Acetaldehyde [extracellular space] <-> Acetaldehyde [periplasm]. acetaldehyde transport via diffusion (extracellular to periplasm), encoded by ECP_0270 or ECP_0940 or ECP_1402 or ECP_2258.
- N-Acetyl-D-galactosamine 1-phosphate [extracellular space] <-> N-Acetyl-D-galactosamine 1-phosphate [periplasm]. N-acetyl-D-galactosamine 1-phosphate transport via diffusion (extracellular to periplasm), encoded by ECP_0270 or ECP_0940 or ECP_1402 or ECP_2258.
- N-Acetyl-D-galactosamine [extracellular space] <-> N-Acetyl-D-galactosamine [periplasm]. N-acetyl-D-galactosamine transport via diffusion (extracellular to periplasm), encoded by ECP_0270 or ECP_0940 or ECP_1402 or ECP_2258.
- N-Acetyl-D-glucosamine 1-phosphate [extracellular space] <-> N-Acetyl-D-glucosamine 1-phosphate [periplasm]. N-acetyl-D-glucosamine 1-phosphate transport via diffusion (extracellular to periplasm), encoded by ECP_0270 or ECP_0940 or ECP_1402 or ECP_2258.
- N-Acetyl-D-glucosamine [extracellular space] <-> N-Acetyl-D-glucosamine [periplasm]. N-Acetyl-D-glucosamine transport via diffusion (extracellular to periplasm), encoded by ECP_0270 or ECP_0940 or ECP_1402 or ECP_2258.
- N-Acetyl-D-mannosamine [extracellular space] <-> N-Acetyl-D-mannosamine [periplasm]. N-acetyl-D-mannosamine transport via diffusion (extracellular to periplasm), encoded by ECP_0270 or ECP_0940 or ECP_1402 or ECP_2258.
- N-Acetylmuramate [extracellular space] -> N-Acetylmuramate [periplasm]. N-acetylmuramate transport via diffusion (extracellular to periplasm), encoded by ECP_0270 or ECP_0940 or ECP_1402 or ECP_2258.
- O-Acetyl-L-serine [extracellular space] <-> O-Acetyl-L-serine [periplasm]. O-Acetyl-L-serine transport via diffusion (extracellular to periplasm), encoded by ECP_1402 or ECP_2258 or ECP_0270 or ECP_0940.
- Acetate [extracellular space] <-> Acetate [periplasm]. Acetate transport via diffusion (extracellular to periplasm), encoded by ECP_0270 or ECP_0940 or ECP_1402 or ECP_2258.
- Adenine [extracellular space] <-> Adenine [periplasm]. adenine transport via diffusion (extracellular to periplasm), encoded by ECP_0270 or ECP_0940 or ECP_1402 or ECP_2258.
- Agmatine [extracellular space] <-> Agmatine [periplasm]. agmatine transport via diffusion (extracellular to periplasm), encoded by ECP_0270 or ECP_0940 or ECP_1402 or ECP_2258.
- 2-Oxoglutarate [extracellular space] <-> 2-Oxoglutarate [periplasm]. alpha-ketoglutarate transport via diffusion (extracellular to periplasm), encoded by ECP_0270 or ECP_0940 or ECP_1402 or ECP_2258.
- D-Alanyl-D-alanine [extracellular space] <-> D-Alanyl-D-alanine [periplasm]. D-alanyl-D-alanine (DalaDala) transport via diffusion (extracellular to periplasm), encoded by ECP_0270 or ECP_0940 or ECP_1402 or ECP_2258.
- L-Alanine [extracellular space] <-> L-Alanine [periplasm]. L-alanine transport via diffusion (extracellular to periplasm), encoded by ECP_0270 or ECP_0940 or ECP_1402 or ECP_2258.
- Allantoin [extracellular space] <-> Allantoin [periplasm]. allantoin transport via diffusion (extracellular to periplasm), encoded by ECP_0270 or ECP_0940 or ECP_1402 or ECP_2258.
- D-Allose [extracellular space] <-> D-Allose [periplasm]. Allose transport via diffusion (extracellular to periplasm), encoded by ECP_0270 or ECP_0940 or ECP_1402 or ECP_2258.
- AMP [extracellular space] <-> AMP [periplasm]. AMP transport via diffusion (extracellular to periplasm), encoded by ECP_2258 or ECP_0940 or ECP_1402 or ECP_0270.
- N-Acetyl-D-glucosamine(anhydrous)N-Acetylmuramic acid [extracellular space] <-> N-Acetyl-D-glucosamine(anhydrous)N-Acetylmuramic acid [periplasm]. GlcNAc-anhMurNAc transport via diffusion (extracellular to periplasm), encoded by ECP_0270 or ECP_0940 or ECP_1402 or ECP_2258.
- Arbutin [extracellular space] -> Arbutin [periplasm]. arbutin transport via diffusion (extracellular to periplasm), encoded by ECP_2258 or ECP_1402 or ECP_0270 or ECP_0940.
- L-Arabinose [extracellular space] <-> L-Arabinose [periplasm]. L-arabinose transport via diffusion (extracellular to periplasm), encoded by ECP_0270 or ECP_0940 or ECP_1402 or ECP_2258.
- L-Arginine [extracellular space] <-> L-Arginine [periplasm]. L-arginine transport via diffusion (extracellular to periplasm), encoded by ECP_0270 or ECP_0940 or ECP_1402 or ECP_2258.
- L-Ascorbate [extracellular space] <-> L-Ascorbate [periplasm]. L-ascorbate transport via diffusion (extracellular to periplasm), encoded by ECP_0270 or ECP_0940 or ECP_1402 or ECP_2258.
- L-Asparagine [extracellular space] <-> L-Asparagine [periplasm]. L-asparagine transport via diffusion (extracellular to periplasm), encoded by ECP_0270 or ECP_0940 or ECP_1402 or ECP_2258.
- arsenite [extracellular space] <-> arsenite [periplasm]. arsenite transport via diffusion (extracellular to periplasm), encoded by ECP_0270 or ECP_0940 or ECP_1402 or ECP_2258.
- L-Aspartate [extracellular space] <-> L-Aspartate [periplasm]. L-aspartate transport via diffusion (extracellular to periplasm), encoded by ECP_0270 or ECP_0940 or ECP_1402 or ECP_2258.
- beta-Alanine [extracellular space] <-> beta-Alanine [periplasm]. beta-alanine transport via diffusion (extracellular to periplasm), encoded by ECP_0270 or ECP_0940 or ECP_1402 or ECP_2258.
- Biotin [extracellular space] <-> Biotin [periplasm]. Biotin transport via diffusion (extracellular to periplasm), encoded by ECP_2258 or ECP_1402 or ECP_0270 or ECP_0940.
- butanesulfonate [extracellular space] <-> butanesulfonate [periplasm]. butanesulfonate transport via diffusion (extracellular to periplasm), encoded by ECP_0270 or ECP_0940 or ECP_1402 or ECP_2258.
- Butyrate (n-C4:0) [extracellular space] <-> Butyrate (n-C4:0) [periplasm]. Butyrate transport via diffusion (extracellular to periplasm), encoded by ECP_0270 or ECP_0940 or ECP_1402 or ECP_2258.
- Calcium [extracellular space] <-> Calcium [periplasm]. calcium (Ca+2) transport via diffusion (extracellular to periplasm) (EC 3.6.3.8), encoded by ECP_0270 or ECP_0940 or ECP_1402 or ECP_2258.
- Cadmium [extracellular space] <-> Cadmium [periplasm]. cadmium (Cd+2) transport via diffusion (extracellular to periplasm), encoded by ECP_0270 or ECP_0940 or ECP_1402 or ECP_2258.
- Cys-Gly [extracellular space] <-> Cys-Gly [periplasm]. L-Cysteinylglycine transport via diffusion (extracellular to periplasm), encoded by ECP_0270 or ECP_0940 or ECP_1402 or ECP_2258.
- Choline [extracellular space] <-> Choline [periplasm]. choline transport via diffusion (extracellular to periplasm), encoded by ECP_0270 or ECP_0940 or ECP_1402 or ECP_2258.
- N,N'-diacetylchitobiose [extracellular space] <-> N,N'-diacetylchitobiose [periplasm]. chitobiose transport via diffusion (extracellular to periplasm), encoded by ECP_2258 or ECP_0940 or ECP_1402 or ECP_0270.
- Citrate [extracellular space] <-> Citrate [periplasm]. citrate transport via diffusion (extracellular to periplasm), encoded by ECP_0270 or ECP_0940 or ECP_1402 or ECP_2258.
- Chloride [extracellular space] <-> Chloride [periplasm]. chloride (Cl-1) transport via diffusion (extracellular to periplasm), encoded by ECP_0270 or ECP_0940 or ECP_1402 or ECP_2258.
- CMP [extracellular space] <-> CMP [periplasm]. CMP transport via diffusion (extracellular to periplasm), encoded by ECP_0270 or ECP_0940 or ECP_1402 or ECP_2258.
- Chloramphenicol [extracellular space] <-> Chloramphenicol [periplasm]. Chloramphenicol transport via diffusion (extracellular to periplasm), encoded by ECP_1402 or ECP_2258 or ECP_0940 or ECP_0270.
- CO2 [extracellular space] <-> CO2 [periplasm]. CO2 transport via diffusion (extracellular to periplasm), encoded by ECP_0270 or ECP_0940 or ECP_1402 or ECP_2258.
- Co2+ [extracellular space] <-> Co2+ [periplasm]. cobalt (Co+2) transport via diffusion (extracellular to periplasm), encoded by ECP_0270 or ECP_0940 or ECP_1402 or ECP_2258.
- D-Carnitine [extracellular space] <-> D-Carnitine [periplasm]. D-carnitine transport via diffusion (extracellular to periplasm), encoded by ECP_1402 or ECP_2258 or ECP_0940 or ECP_0270.
- L-Carnitine [extracellular space] <-> L-Carnitine [periplasm]. L-carnitine transport via diffusion (extracellular to periplasm), encoded by ECP_0270 or ECP_0940 or ECP_1402 or ECP_2258.
- Cytosine [extracellular space] <-> Cytosine [periplasm]. cytosine transport via diffusion (extracellular to periplasm), encoded by ECP_0270 or ECP_0940 or ECP_1402 or ECP_2258.
- Cu2+ [extracellular space] <-> Cu2+ [periplasm]. copper (Cu+2) transport via diffusion (extracellular to periplasm), encoded by ECP_2258 or ECP_0270 or ECP_0940 or ECP_1402.
- Cu+ [extracellular space] <-> Cu+ [periplasm]. copper (Cu+1) transport via diffusion (extracellular to periplasm), encoded by ECP_0270 or ECP_0940 or ECP_1402 or ECP_2258.
- Hydrogen cyanide [extracellular space] <-> Hydrogen cyanide [periplasm]. Cyanide transport via diffusion (extracellular to periplasm), encoded by ECP_0270 or ECP_0940 or ECP_1402 or ECP_2258.
- Cyanate [extracellular space] <-> Cyanate [periplasm]. Cyanate transport via diffusion (extracellular to periplasm), encoded by ECP_0270 or ECP_0940 or ECP_1402 or ECP_2258.
- D-Cysteine [extracellular space] <-> D-Cysteine [periplasm]. D-cysteine transport via diffusion (extracellular to periplasm), encoded by ECP_0270 or ECP_0940 or ECP_1402 or ECP_2258.
- L-Cysteine [extracellular space] <-> L-Cysteine [periplasm]. L-cysteine transport via diffusion (extracellular to periplasm), encoded by ECP_0270 or ECP_0940 or ECP_1402 or ECP_2258.
- Cytidine [extracellular space] <-> Cytidine [periplasm]. cytidine transport via diffusion (extracellular to periplasm), encoded by ECP_0270 or ECP_0940 or ECP_1402 or ECP_2258.
- D-Alanine [extracellular space] <-> D-Alanine [periplasm]. D-Alanine transport via diffusion (extracellular to periplasm), encoded by ECP_0270 or ECP_0940 or ECP_1402 or ECP_2258.
- dAMP [extracellular space] <-> dAMP [periplasm]. dAMP transport via diffusion (extracellular to periplasm), encoded by ECP_0270 or ECP_0940 or ECP_1402 or ECP_2258.
- 1,5-Diaminopentane [extracellular space] <-> 1,5-Diaminopentane [periplasm]. 1,5-Diaminopentane transport via diffusion (extracellular to periplasm), encoded by ECP_0270 or ECP_0940 or ECP_1402 or ECP_2258.
- Decanoate (n-C10:0) [extracellular space] <-> Decanoate (n-C10:0) [periplasm]. Decanoate transport via diffusion (extracellular to periplasm), encoded by ECP_0270 or ECP_0940 or ECP_1402 or ECP_2258.
- dCMP [extracellular space] <-> dCMP [periplasm]. dCMP transport via diffusion (extracellular to periplasm), encoded by ECP_0270 or ECP_0940 or ECP_1402 or ECP_2258.
- 2-Dehydro-3-deoxy-D-gluconate [extracellular space] <-> 2-Dehydro-3-deoxy-D-gluconate [periplasm]. 2-dehydro-3-deoxy-D-gluconate transport via diffusion (extracellular to periplasm), encoded by ECP_0940 or ECP_1402 or ECP_2258 or ECP_0270.
- dGMP [extracellular space] <-> dGMP [periplasm]. dGMP transport via diffusion (extracellular to periplasm), encoded by ECP_0270 or ECP_0940 or ECP_1402 or ECP_2258.
- Deoxyguanosine [extracellular space] <-> Deoxyguanosine [periplasm]. deoxyguanosine transport via diffusion (extracellular to periplasm), encoded by ECP_0270 or ECP_0940 or ECP_1402 or ECP_2258.
- Dihydroxyacetone [extracellular space] <-> Dihydroxyacetone [periplasm]. Dihydroxyacetone transport via diffusion (extracellular to periplasm), encoded by ECP_0270 or ECP_0940 or ECP_1402 or ECP_2258.
- dIMP [extracellular space] <-> dIMP [periplasm]. dIMP transport via diffusion (extracellular to periplasm), encoded by ECP_0270 or ECP_0940 or ECP_1402 or ECP_2258.
- Deoxyinosine [extracellular space] <-> Deoxyinosine [periplasm]. deoxyinosine transport via diffusion (extracellular to periplasm), encoded by ECP_0270 or ECP_0940 or ECP_1402 or ECP_2258.
- Dimethyl sulfoxide [extracellular space] <-> Dimethyl sulfoxide [periplasm]. Dimethyl sulfoxide transport via diffusion (extracellular to periplasm), encoded by ECP_0270 or ECP_0940 or ECP_1402 or ECP_2258.
- Dimethyl sulfide [extracellular space] <-> Dimethyl sulfide [periplasm]. Dimethyl sulfide transport via diffusion (extracellular to periplasm), encoded by ECP_0270 or ECP_0940 or ECP_1402 or ECP_2258.
- Dopamine [extracellular space] <-> Dopamine [periplasm]. dopamine transport via diffusion (extracellular to periplasm), encoded by ECP_0270 or ECP_0940 or ECP_1402 or ECP_2258.
- doxorubicin [extracellular space] <-> doxorubicin [periplasm]. Doxorubicin transport via diffusion (extracellular to periplasm), encoded by ECP_1402 or ECP_2258 or ECP_0940 or ECP_0270.
- D-Serine [extracellular space] <-> D-Serine [periplasm]. D-serine transport via diffusion (extracellular to periplasm), encoded by ECP_0270 or ECP_0940 or ECP_1402 or ECP_2258.
- dTMP [extracellular space] <-> dTMP [periplasm]. dTMP transport via diffusion (extracellular to periplasm), encoded by ECP_0270 or ECP_0940 or ECP_1402 or ECP_2258.
- dUMP [extracellular space] <-> dUMP [periplasm]. dUMP transport via diffusion (extracellular to periplasm), encoded by ECP_0270 or ECP_0940 or ECP_1402 or ECP_2258.
- Ethanolamine [extracellular space] <-> Ethanolamine [periplasm]. ethanolamine transport via diffusion (extracellular), encoded by ECP_0270 or ECP_0940 or ECP_1402 or ECP_2258.
- ethanesulfonate [extracellular space] <-> ethanesulfonate [periplasm]. ethanesulfonate transport via diffusion (extracellular to periplasm), encoded by ECP_0270 or ECP_0940 or ECP_1402 or ECP_2258.
- Ethanol [extracellular space] <-> Ethanol [periplasm]. ethanol transport via diffusion (extracellular to periplasm), encoded by ECP_0270 or ECP_0940 or ECP_1402 or ECP_2258.
- D-Fructose 6-phosphate [extracellular space] <-> D-Fructose 6-phosphate [periplasm]. fructose 6-phosphate transport via diffusion (extracellular to periplasm), encoded by ECP_0270 or ECP_0940 or ECP_1402 or ECP_2258.
- Formaldehyde [extracellular space] <-> Formaldehyde [periplasm]. formaldehyde transport via diffusion (extracellular to periplasm), encoded by ECP_0270 or ECP_0940 or ECP_1402 or ECP_2258.
- Fe2+ [extracellular space] <-> Fe2+ [periplasm]. iron (II) transport via diffusion (extracellular to periplasm), encoded by ECP_0270 or ECP_0940 or ECP_1402 or ECP_2258.
- Fe3+ [extracellular space] <-> Fe3+ [periplasm]. iron (III) transport via diffusion (extracellular to periplasm), encoded by ECP_0270 or ECP_0940 or ECP_1402 or ECP_2258.
- Formate [extracellular space] <-> Formate [periplasm]. formate transport via diffusion (extracellular to periplasm), encoded by ECP_0270 or ECP_0940 or ECP_1402 or ECP_2258.
- fructoselysine [extracellular space] <-> fructoselysine [periplasm]. fructoselysine transporter via diffusion (extracellular), encoded by ECP_0270 or ECP_0940 or ECP_1402 or ECP_2258.
- D-Fructuronate [extracellular space] <-> D-Fructuronate [periplasm]. D-fructuronate transport via diffusion (extracellular), encoded by ECP_0270 or ECP_0940 or ECP_1402 or ECP_2258.
- D-Fructose [extracellular space] <-> D-Fructose [periplasm]. D-fructose transport via diffusion (extracellular to periplasm), encoded by ECP_0270 or ECP_0940 or ECP_1402 or ECP_2258.
- L-Fucose [extracellular space] <-> L-Fucose [periplasm]. L-fucose transport via diffusion (extracellular to periplasm), encoded by ECP_0270 or ECP_0940 or ECP_1402 or ECP_2258.
- Fumarate [extracellular space] <-> Fumarate [periplasm]. Fumarate transport via diffusion (extracellular to periplasm), encoded by ECP_0270 or ECP_0940 or ECP_1402 or ECP_2258.
- fusidic acid [extracellular space] <-> fusidic acid [periplasm]. Fusidic acid transport via diffusion (extracellular to periplasm), encoded by ECP_1402 or ECP_2258 or ECP_0940 or ECP_0270.
- D-Glucose 1-phosphate [extracellular space] <-> D-Glucose 1-phosphate [periplasm]. D-glucose 1-phosphate transport via diffusion, encoded by ECP_0270 or ECP_0940 or ECP_1402 or ECP_2258.
- sn-Glycero-3-phosphocholine [extracellular space] <-> sn-Glycero-3-phosphocholine [periplasm]. glycero-3-phosphocholine transport via diffusion (extracellular to periplasm), encoded by ECP_0270 or ECP_0940 or ECP_1402 or ECP_2258.
- sn-Glycero-3-phosphoethanolamine [extracellular space] <-> sn-Glycero-3-phosphoethanolamine [periplasm]. glycero-3-phosphoethanolamine transport via diffusion (extracellular to periplasm), encoded by ECP_0940 or ECP_1402 or ECP_2258 or ECP_0270.
- Glycerophosphoglycerol [extracellular space] <-> Glycerophosphoglycerol [periplasm]. glycerophoglycerol transport via diffusion (extracellular to periplasm), encoded by ECP_0270 or ECP_0940 or ECP_1402 or ECP_2258.
- sn-Glycero-3-phospho-1-inositol [extracellular space] <-> sn-Glycero-3-phospho-1-inositol [periplasm]. glycero-3-phospho-1-inositol transport via diffusion (extracellular to periplasm), encoded by ECP_0270 or ECP_0940 or ECP_1402 or ECP_2258.
- Glycerophosphoserine [extracellular space] <-> Glycerophosphoserine [periplasm]. glycerophosphserine transport via diffusion (extracellular to periplasm), encoded by ECP_0270 or ECP_0940 or ECP_1402 or ECP_2258.
- D-Glucose 6-phosphate [extracellular space] <-> D-Glucose 6-phosphate [periplasm]. glucose 6-phosphate transport via diffusion (extracellular to periplasm), encoded by ECP_0270 or ECP_0940 or ECP_1402 or ECP_2258.
- alpha-D-Galactose 1-phosphate [extracellular space] <-> alpha-D-Galactose 1-phosphate [periplasm]. D-galactose 1-phosphate transport via diffusion (extracellular to periplasm), encoded by ECP_0270 or ECP_0940 or ECP_1402 or ECP_2258.
- beta D-Galactose [extracellular space] <-> beta D-Galactose [periplasm]. beta D-galactose transport via diffusion (extracellular to periplasm), encoded by ECP_0270 or ECP_0940 or ECP_1402 or ECP_2258.
- L-Galactonate [extracellular space] <-> L-Galactonate [periplasm]. L-galactonate transport via diffusion (extracellular to periplasm), encoded by ECP_2258 or ECP_1402 or ECP_0940 or ECP_0270.
- D-Galactonate [extracellular space] <-> D-Galactonate [periplasm]. D-galactonate transport via diffusion (extracellular to periplasm), encoded by ECP_0270 or ECP_0940 or ECP_1402 or ECP_2258.
- D-Galactarate [extracellular space] <-> D-Galactarate [periplasm]. D-galactarte transport via diffusion (extracellular to periplasm), encoded by ECP_0270 or ECP_0940 or ECP_1402 or ECP_2258.
- Galactitol [extracellular space] <-> Galactitol [periplasm]. Galactitol transport via diffusion (extracellular to periplasm), encoded by ECP_0270 or ECP_0940 or ECP_1402 or ECP_2258.
- D-Galacturonate [extracellular space] <-> D-Galacturonate [periplasm]. D-galacturonate transport via diffusion (extracellular to periplasm), encoded by ECP_0270 or ECP_0940 or ECP_1402 or ECP_2258.
- D-Galactose [extracellular space] <-> D-Galactose [periplasm]. D-galactose transport via diffusion (extracellular to periplasm), encoded by ECP_0270 or ECP_0940 or ECP_1402 or ECP_2258.
- D-Glucosamine 6-phosphate [extracellular space] <-> D-Glucosamine 6-phosphate [periplasm]. D-glucosamine 6-phosphate transport via diffusion (extracellular to periplasm), encoded by ECP_0270 or ECP_0940 or ECP_1402 or ECP_2258.
- D-Glucosamine [extracellular space] <-> D-Glucosamine [periplasm]. D-glucosamine transport via diffusion (extracellular to periplasm), encoded by ECP_0270 or ECP_0940 or ECP_1402 or ECP_2258.
- gamma-butyrobetaine [extracellular space] <-> gamma-butyrobetaine [periplasm]. gamma-butyrobetaine transport via diffusion (extracellular to periplasm), encoded by ECP_0270 or ECP_0940 or ECP_1402 or ECP_2258.
- GDP [extracellular space] <-> GDP [periplasm]. GDP transport via diffusion (extracellular to periplasm), encoded by ECP_1402 or ECP_2258 or ECP_0940 or ECP_0270.
- D-Gluconate [extracellular space] <-> D-Gluconate [periplasm]. D-gluconate transport via diffusion (extracellular to periplasm), encoded by ECP_0270 or ECP_0940 or ECP_1402 or ECP_2258.
- D-Glucarate [extracellular space] <-> D-Glucarate [periplasm]. D-glucarate transport via diffusion (extracellular to periplasm), encoded by ECP_0270 or ECP_0940 or ECP_1402 or ECP_2258.
- D-Glucuronate 1-phosphate [extracellular space] <-> D-Glucuronate 1-phosphate [periplasm]. D-glucuronate 1-phosphate transport via diffusion (extracellular to periplasm), encoded by ECP_0270 or ECP_0940 or ECP_1402 or ECP_2258.
- D-Glucuronate [extracellular space] <-> D-Glucuronate [periplasm]. D-glucuronat transport via diffusion (extracellular to periplasm), encoded by ECP_0270 or ECP_0940 or ECP_1402 or ECP_2258.
- D-Glucose [extracellular space] <-> D-Glucose [periplasm]. glucose transport via diffusion (extracellular to periplasm), encoded by ECP_0270 or ECP_0940 or ECP_1402 or ECP_2258.
- L-Glutamine [extracellular space] <-> L-Glutamine [periplasm]. L-glutamine transport via diffusion (extracellular to periplasm), encoded by ECP_0270 or ECP_0940 or ECP_1402 or ECP_2258.
- L-Glutamate [extracellular space] <-> L-Glutamate [periplasm]. L-glutamate transport via diffusion (extracellular to periplasm), encoded by ECP_0270 or ECP_0940 or ECP_1402 or ECP_2258.
- D-Glyceraldehyde [extracellular space] <-> D-Glyceraldehyde [periplasm]. Glyceraldehyde transport via diffusion (extracellular to periplasm), encoded by ECP_0270 or ECP_0940 or ECP_1402 or ECP_2258.
- Glycine betaine [extracellular space] <-> Glycine betaine [periplasm]. Glycine betaine transport via diffusion (extracellular to periplasm), encoded by ECP_0270 or ECP_0940 or ECP_1402 or ECP_2258.
- Glycerol 2-phosphate [extracellular space] <-> Glycerol 2-phosphate [periplasm]. Glycerol-2-phosphate transport via diffusion (extracellular to periplasm), encoded by ECP_2258 or ECP_0270 or ECP_0940 or ECP_1402.
- Glycerol 3-phosphate [extracellular space] <-> Glycerol 3-phosphate [periplasm]. Glycerol-3-phosphate transport via diffusion (extracellular to periplasm), encoded by ECP_0270 or ECP_0940 or ECP_1402 or ECP_2258.
- (R)-Glycerate [extracellular space] <-> (R)-Glycerate [periplasm]. D-glycerate transport via diffusion (extracellular to periplasm), encoded by ECP_0270 or ECP_0940 or ECP_1402 or ECP_2258.
- Glycolate [extracellular space] <-> Glycolate [periplasm]. glycolate transport via diffusion (extracellular to periplasm), encoded by ECP_0270 or ECP_0940 or ECP_1402 or ECP_2258.
- Glycerol [extracellular space] <-> Glycerol [periplasm]. glycerol transport via diffusion (extracellular to periplasm), encoded by ECP_0270 or ECP_0940 or ECP_1402 or ECP_2258.
- Glycine [extracellular space] <-> Glycine [periplasm]. Glycine transport via diffusion (extracellular to periplasm), encoded by ECP_0270 or ECP_0940 or ECP_1402 or ECP_2258.
- GMP [extracellular space] <-> GMP [periplasm]. GMP transport via diffusion (extracellular to periplasm), encoded by ECP_1402 or ECP_2258 or ECP_0270 or ECP_0940.
- Guanosine [extracellular space] <-> Guanosine [periplasm]. guanosine transport via diffusion (extracellular to periplasm), encoded by ECP_0270 or ECP_0940 or ECP_1402 or ECP_2258.
- Oxidized glutathione [extracellular space] <-> Oxidized glutathione [periplasm]. glutathione (ox) transport via diffusion (extracellular to periplasm), encoded by ECP_0270 or ECP_0940 or ECP_1402 or ECP_2258.
- Reduced glutathione [extracellular space] <-> Reduced glutathione [periplasm]. glutathione transport via diffusion (extracellular to periplasm), encoded by ECP_0270 or ECP_0940 or ECP_1402 or ECP_2258.
- GTP [extracellular space] <-> GTP [periplasm]. GTP transport via diffusion (extracellular to periplasm), encoded by ECP_0270 or ECP_0940 or ECP_1402 or ECP_2258.

Subsystem: Transport, Outer Membrane Porin